Organism: Homo sapiens
Category: Metabolite Pathway / Metabolic

Reactions
1. NADH + Dihydroxyacetone phosphate + Hydrogen Ion => NAD + Glycerol 3-phosphate; catalysed by Glycerol-3-phosphate dehydrogenase [NAD(+)], cytoplasmic (GPD1)
2. Stearoyl-CoA + Glycerol 3-phosphate => Coenzyme A + LPA(18:0/0:0); catalysed by Glycerol-3-phosphate acyltransferase 1, mitochondrial (GPAM)
3. Eicosanoyl-CoA + LPA(18:0/0:0) => Coenzyme A + PA(18:0/20:0); catalysed by 1-acyl-sn-glycerol-3-phosphate acyltransferase alpha (AGPAT1)
4. PA(18:0/20:0) + Water => DG(18:0/20:0/0:0) + Phosphate; catalysed by Phosphatidate phosphatase LPIN1 (LPIN1)
5. Linoleoyl-CoA + DG(18:0/20:0/0:0) => Coenzyme A + TG(18:0/20:0/18:2(9Z,12Z)); catalysed by Diacylglycerol O-acyltransferase 1 (DGAT1)

Linked pathways
Glycolysis via Dihydroxyacetone phosphate

Proteins
1-acyl-sn-glycerol-3-phosphate acyltransferase alpha (AGPAT1, Q99943); Diacylglycerol O-acyltransferase 1 (DGAT1, O75907); Glycerol-3-phosphate acyltransferase 1, mitochondrial (GPAM, Q9HCL2); Glycerol-3-phosphate dehydrogenase [NAD(+)], cytoplasmic (GPD1, P21695); Phosphatidate phosphatase LPIN1 (LPIN1, Q14693)

Metabolites
Coenzyme A; DG(18:0/20:0/0:0); Dihydroxyacetone phosphate; Eicosanoyl-CoA; Glycerol 3-phosphate; Hydrogen Ion; LPA(18:0/0:0); Linoleoyl-CoA; NAD; NADH; PA(18:0/20:0); Phosphate; Stearoyl-CoA; TG(18:0/20:0/18:2(9Z,12Z)); Water

Summary
A triglyceride (TG, triacylglycerol, TAG, or triacylglyceride) is an ester derived from glycerol and three fatty acids. Triglycerides are the main constituents of body fat in humans and other animals, as well as vegetable fat. They are also present in the blood to enable the bidirectional transference of adipose fat and blood glucose from the liver, and are a major component of human skin oils. (Wikipedia) De novo biosynthesis of triglycerides is also known as the phosphatidic acid pathway, and it is mainly associated with the liver and adipose tissue. All membrane-localized enzymes are coloured dark green in the image. First, dihydroxyacetone phosphate (or glycerone phosphate) from glycolysis is used by the cytosolic enzyme glycerol-3-phosphate dehydrogenase [NAD(+)] to synthesize sn-glycerol 3-phosphate. Second, the mitochondrial outer membrane enzyme glycerol-3-phosphate acyltransferase esterifies an acyl-group to the sn-1 position of sn-glycerol 3-phosphate to form 1-acyl-sn-glycerol 3-phosphate (lysophosphatidic acid or LPA). The next three steps are localized to the endoplasmic reticulum membrane. The enzyme 1-acyl-sn-glycerol-3-phosphate acyltransferase converts LPA into phosphatidic acid (1,2-diacyl-sn-glycerol 3-phosphate) by esterifying an acyl-group to the sn-2 position of the glycerol backbone. Next, magnesium-dependent phosphatidate phosphatase catalyzes the conversion of phosphatidic acid into diacylglycerol. Last, the enzyme diacylglycerol O-acyltransferase synthesizes triacylglycerol from diacylglycerol and a fatty acyl-CoA.

References
PMID 18238778, PMID 21873652, PMID 16214399, PMID 8944226, PMID 24549054, PMID 7772607, PMID 14702039, PMID 17974005

Pathway: De Novo Triacylglycerol Biosynthesis TG(18:0/20:0/18:2(9Z,12Z)) (SMP0018336, PW019211)